One subsystem of Path2Models BMID000000142329, a genome-scale metabolic model of Chlamydia trachomatis L2b/8200/07: 12 reactions and 4 genes.
The model assigns no subsystems; reactions are grouped by the KEGG pathway of their KEGG reaction, so a group may be only a fragment of its pathway. Arrows are two-way because the pipeline did not curate directions.

1. 4-hydroxy-3-polyprenylbenzoate carboxy-lyase, EC 4.1.1.-
   H(+) + 4-Hydroxy-3-polyprenylbenzoate <-> CO(2) + 2-Polyprenylphenol  (intracellular)
   Genes: L2B8200_00223
   KEGG R04985

2. 3-octaprenyl-4-hydroxybenzoate carboxy-lyase, EC 4.1.1.-
   H(+) + 4-hydroxy-3-octaprenylbenzoate <-> CO(2) + 2-octaprenylphenol  (intracellular)
   Genes: L2B8200_00223 or MetaCyc_GJU4_231_MONOMER
   KEGG R04986

3. R04987, EC 1.14.13.-
   3-(all-trans-octaprenyl)benzene-1,2-diol + H2O + NADP(+) <-> H(+) + 2-octaprenylphenol + dioxygen + NADPH  (intracellular)
   KEGG R04987

4. R06859, EC 2.1.1.163
   H(+) + Phylloquinone + S-adenosyl-L-homocysteine <-> S-adenosyl-L-methionine + demethylphylloquinone  (intracellular)
   Genes: L2B8200_00446
   KEGG R06859

5. S-adenosyl-L-methione:demethylmenaquinone methyltransferase, EC 2.1.1.163
   H(+) + S-adenosyl-L-homocysteine + Menaquinone <-> S-adenosyl-L-methionine + 2-Demethylmenaquinone  (intracellular)
   Genes: L2B8200_00446
   KEGG R04993

6. R08774, EC 2.1.1.201
   S-adenosyl-L-homocysteine + 2-Polyprenyl-3-methyl-6-methoxy-1,4-benzoquinone <-> S-adenosyl-L-methionine + 2-Polyprenyl-6-methoxy-1,4-benzoquinone  (intracellular)
   Genes: L2B8200_00446
   KEGG R08774

7. methyltransferase, EC 2.1.1.163, 2.1.1.201
   H(+) + S-adenosyl-L-homocysteine + 2-Octaprenyl-3-methyl-6-methoxy-1,4-benzoquinone <-> S-adenosyl-L-methionine + 6-methoxy-2-octaprenyl-1,4-benzoquinone  (intracellular)
   Genes: L2B8200_00446
   KEGG R04990

8. S-adenosyl-L-methionine:3-(all-trans-octaprenyl)benzene-1,2-diol 2-O-methyltransferase, EC 2.1.1.222, 2.1.1.64
   H(+) + 2-methoxy-6-(all-trans-octaprenyl)phenol + S-adenosyl-L-homocysteine <-> S-adenosyl-L-methionine + 3-(all-trans-octaprenyl)benzene-1,2-diol  (intracellular)
   KEGG R04988

9. Polyisopentenylpyrolinate:4-hydroxybenzoate nonaprenyltransferase, EC 2.5.1.-, 2.5.1.39
   H(+) + diphosphate(3-) + 4-Hydroxy-3-polyprenylbenzoate <-> 4-hydroxybenzoate + all-trans-Polyprenyl diphosphate  (intracellular)
   Genes: L2B8200_00222
   KEGG R05000

10. all-trans-octaprenyl-diphosphate:4-hydroxybenzoate 3-octaprenyltransferase, EC 2.5.1.-, 2.5.1.39
   4-hydroxybenzoate + all-trans-Octaprenyl diphosphate <-> diphosphate(3-) + 4-hydroxy-3-octaprenylbenzoate  (intracellular)
   Genes: L2B8200_00222
   KEGG R05615

11. R05616, EC 2.5.1.-, 2.5.1.39
   all-trans-Hexaprenyl diphosphate + 4-hydroxybenzoate <-> diphosphate(3-) + 3-hexaprenyl-4-hydroxybenzoate  (intracellular)
   KEGG R05616

12. solanesyl-diphosphate:4-hydroxybenzoate nonaprenyltransferase, EC 2.5.1.39
   H(+) + diphosphate(3-) + nonaprenyl-4-hydroxybenzoate <-> 4-hydroxybenzoate + Solanesyl diphosphate  (intracellular)
   KEGG R07273

Subsystem: Ubiquinone and other terpenoid-quinone biosynthesis